Cofactor and Prosthetic Group Metabolism in an organism or community that the file does not name
Subsystem of SRR9275225.asm1 (Gibbons-Lab/2021_microbiome_course_data), a genome-scale metabolic model of an organism or community that the file does not name. It holds 18 reactions and 15 genes.
The model file names no subsystems; reactions are grouped by the subsystem or pathway that their identifiers have in BiGG, VMH, KEGG or MetaCyc, so a group may be only a fragment of its pathway.

1. 4-(cytidine 5'-diphospho)-2-C-methyl-D-erythritol kinase (CDPMEK_1)
   4-(cytidine 5'-diphospho)-2-C-methyl-D-erythritol + ATP → 2-phospho-4-(cytidine 5'-diphospho)-2-C-methyl-D-erythritol + ADP + H+  (cytosol)
   Genes: k141_23_46

2. Dephospho-CoA kinase (DPCOAK_1)
   ATP + Dephospho-CoA → ADP + CoA + H+  (cytosol)
   Genes: k141_61_164

3. ATP:GTP 3'-diphosphotransferase (GTPDPK_1), EC 2.7.6.5
   ATP + GTP → AMP + Guanosine 3'-diphosphate 5'-triphosphate + H+  (cytosol)
   Genes: k141_72_42 or k141_72_76

4. Hydroxymethylpyrimidine kinase (ATP) (HMPK1_1)
   4-Amino-5-hydroxymethyl-2-methylpyrimidine + ATP → 4-Amino-2-methyl-5-phosphomethylpyrimidine + ADP + H+  (cytosol)
   Genes: k141_32_114

5. Lipoate-ATP adenylate transferase (LIPATPT_2)
   ATP + H+ + Lipoate → Lipoyl-AMP + Diphosphate  (cytosol)
   Genes: k141_60_13

6. NAD kinase (NADK_1)
   ATP + NAD+ → ADP + NADP+ + H+  (cytosol)
   Genes: k141_61_115

7. Pyridoxal kinase (PYDXK_1)
   ATP + Pyridoxal → ADP + Pyridoxal 5'-phosphate + H+  (cytosol)
   Genes: k141_32_114

8. Riboflavin kinase (RBFK_1)
   ATP + Riboflavin C17H20N4O6 → ADP + FMN C17H19N4O9P + H+  (cytosol)
   Genes: k141_24_114

9. FMN adenylyltransferase (FMNAT_1)
   ATP + FMN C17H19N4O9P + H+ → FAD + Diphosphate  (cytosol)
   Genes: k141_24_114

10. Staphyloferrin A Mediated Iron Acquisition (SMIA1)
   Fe2+ + Staphyloferrin A ⇌ Iron bound extracellular staphyloferrin A  (extracellular space)
   Genes: k141_38_36

11. Staphyloferrin B Mediated Iron Acquisition (SMIB1)
   Fe2+ + Staphyloferrin B ⇌ Iron bound extracellular staphyloferrin B  (extracellular space)
   Genes: k141_38_36

12. Hydrogen peroxide reductase (thioredoxin) (THIORDXi), EC 1.11.1.15, 1.11.1.16
   Hydrogen peroxide + Reduced thioredoxin → 2 H2O + Oxidized thioredoxin  (cytosol)
   Genes: k141_23_7 or k141_60_21 or (k141_23_7 and k141_60_21)

13. Thiazole phosphate synthesis (THZPSN_1)
   ATP + L-Cysteine + 1-deoxy-D-xylulose 5-phosphate + L-Tyrosine → 4-Hydroxy-benzyl alcohol + 4-Methyl-5-(2-phosphoethyl)-thiazole + L-Alanine + AMP + CO2 + H2O + Diphosphate + H+  (cytosol)
   Genes: k141_72_104

14. Glycine-cleavage complex (GCCa_1)
   GcvH N6-(lipoyl)lysine + Glycine + H+ → CO2 + S-Aminomethyldihydrolipoylprotein (gcvH)  (cytosol)
   Genes: k141_60_17

15. Glycine cleavage complex (GCCb_1)
   S-Aminomethyldihydrolipoylprotein (gcvH) + 5,6,7,8-Tetrahydrofolate → Dihydrolipolprotein (gcvH) + 5,10-Methylenetetrahydrofolate + Ammonium  (cytosol)
   Genes: k141_60_17

16. Glycine-cleavage complex (GCCc_1)
   Dihydrolipolprotein (gcvH) + NAD+ ⇌ GcvH N6-(lipoyl)lysine + H+ + NADH  (cytosol)
   Genes: k141_60_17 and k141_61_83

17. GcvH-L complex ADP ribosylation (GCVHADPr)
   N-Lipoyl gcvh-L protein + NAD+ → N-Lipoyl ADP-ribose gcvh-L protein + Nicotinamide  (cytosol)

18. GcvH-L complex reverse ADP ribosylation (GCVHRADPr)
   N-Lipoyl ADP-ribose gcvh-L protein + H2O → ADPribose + N-Lipoyl gcvh-L protein + H+  (cytosol)
   Genes: k141_45_10

Genes: k141_23_46, k141_61_164, k141_24_114, k141_60_17, k141_61_83, k141_45_10, k141_72_42, k141_72_76, k141_32_114, k141_60_13, k141_61_115, k141_38_36, k141_23_7, k141_60_21, k141_72_104